L-lysine biosynthesis II in an organism or community that the file does not name
Subsystem of BF (cumbof/muODE), a genome-scale metabolic model of an organism or community that the file does not name. It holds 7 reactions and 8 genes.

- ATP + L-Aspartate ⇌ ADP + 4-Phospho-L-aspartate in the cytosol. ATP:L-aspartate 4-phosphotransferase (EC 2.7.2.4), encoded by CR626927_1_2818 or CR626927_1_531. KEGG R00480; MetaNetX MNXR96085.
- Phosphate + NADP + L-Aspartate4-semialdehyde ⇌ H+ + NADPH + 4-Phospho-L-aspartate in the cytosol. L-Aspartate-4-semialdehyde:NADP+ oxidoreductase (phosphorylating) (EC 1.2.1.11), encoded by CR626927_1_367. KEGG R02291; MetaNetX MNXR96039.
- Pyruvate + L-Aspartate4-semialdehyde → H+ + H2O + (2S,4S)-4-Hydroxy-2,3,4,5-tetrahydrodipicolinate in the cytosol. L-Aspartate-4-semialdehyde hydro-lyase (adding pyruvate and cyclizing) (EC 4.3.3.7), encoded by CR626927_1_2415 or CR626927_1_3794.
- H+ + NADH + (2S,4S)-4-Hydroxy-2,3,4,5-tetrahydrodipicolinate → H2O + NAD + tetrahydrodipicolinate in the cytosol. 2,3,4,5-Tetrahydrodipicolinate:NAD+ oxidoreductase (EC 1.17.1.8), encoded by CR626927_1_137.
- H+ + NADPH + (2S,4S)-4-Hydroxy-2,3,4,5-tetrahydrodipicolinate → H2O + NADP + tetrahydrodipicolinate in the cytosol. 2,3,4,5-Tetrahydrodipicolinate:NADP+ oxidoreductase (EC 1.17.1.8), encoded by CR626927_1_137.
- LL-2,6-Diaminopimelate ⇌ meso-2,6-Diaminopimelate in the cytosol. LL-2,6-Diaminoheptanedioate 2-epimerase (EC 5.1.1.7), encoded by CR626927_1_2599. KEGG R02735; MetaNetX MNXR97143.
- H+ + meso-2,6-Diaminopimelate → CO2 + L-Lysine in the cytosol. meso-2,6-diaminoheptanedioate carboxy-lyase (L-lysine-forming) (EC 4.1.1.20), encoded by CR626927_1_2817. KEGG R00451; MetaNetX MNXR97141.

Genes: CR626927_1_2817, CR626927_1_2818, CR626927_1_531, CR626927_1_367, CR626927_1_2415, CR626927_1_3794, CR626927_1_2599, CR626927_1_137